D-Galacturonate Utilization in Escherichia coli str. K-12 substr. W3110
Subsystem of Escherichia coli W3110 SEED model (ModelSEED/ProjectNotebooks), a genome-scale metabolic model of Escherichia coli str. K-12 substr. W3110. It holds 7 reactions and 6 genes.

1. D-Galacturonate ketol-isomerase, EC 5.3.1.12
   D-Galacturonate ⇌ D-Tagaturonate  (cytosol)
   Genes: peg.2977

2. D-Altronate:NAD+ 3-oxidoreductase, EC 1.1.1.58
   NAD + D-Altronate ⇌ NADH + H+ + D-Tagaturonate  (cytosol)
   Genes: peg.1478

3. D-Altronate hydro-lyase, EC 4.2.1.7
   D-Altronate → H2O + 2-keto-3-deoxygluconate  (cytosol)
   Genes: peg.2976

4. ATP:2-dehydro-3-deoxy-D-gluconate 6-phosphotransferase, EC 2.7.1.45
   ATP + 2-keto-3-deoxygluconate ⇌ ADP + 2-Keto-3-deoxy-6-phosphogluconate  (cytosol)
   Genes: peg.3603

5. D-mannonate hydro-lyase, EC 4.2.1.8
   D-Mannonate → H2O + 2-keto-3-deoxygluconate  (cytosol)
   Genes: peg.4150

6. D-Glucuronate ketol-isomerase, EC 5.3.1.12
   Glucuronate ⇌ D-Fructuronate  (cytosol)
   Genes: peg.2977

7. D-Mannonate:NAD+ 5-oxidoreductase, EC 1.1.1.57
   NAD + D-Mannonate ⇌ NADH + H+ + D-Fructuronate  (cytosol)
   Genes: peg.4151

Genes: peg.2977, peg.2976, peg.4150, peg.4151, peg.1478, peg.3603